Valine, leucine and isoleucine degradation in Lacticaseibacillus rhamnosus
Subsystem of 47715.587 (emmamglass/ProbioticsAndWomensHealth), a genome-scale metabolic model of Lacticaseibacillus rhamnosus. It holds 13 reactions and 7 genes.
The model file names no subsystems; reactions are grouped by the subsystem or pathway that their identifiers have in BiGG, VMH, KEGG or MetaCyc, so a group may be only a fragment of its pathway.
Identifiers like dex:HWD60_13890 are KEGG genes, often of other species, which seem to stand in for this genome's matching genes.

reaction | equation | compartment | EC | gene rule | PMID
(S)-3-Hydroxyisobutyryl-CoA hydro-lyase | Methacrylyl-CoA + H2O <=> (S)-3-Hydroxyisobutyryl-CoA | cytosol | 4.2.1.17 | dex:HWD60_13890 | -
Enoyl-Coa Hydratase, 3-Hydroxyisovaleryl-Coa Forming | Dimethylacryloyl-CoA + H2O <=> 3-Hydroxyisovaleryl-CoA | cytosol | 4.2.1.17 | dex:HWD60_13890 | -
Unsaturated Acyl-Coa Hydratase | 2-methyl-3-hydroxy-butyryl-CoA <=> Tiglyl-CoA + H2O | cytosol | 4.2.1.17 | dex:HWD60_13890 | -
(R)-Methylmalonyl-Coa Coa-Carbonylmutase | L-methylmalonyl-CoA <=> Succinyl-CoA | cytosol | 5.4.99.2 | lis:LIL_20263 | -
Valine Transaminase | L-Valine + 2-Oxoglutarate <=> L-Glutamate + 3-Methyl-2-oxobutanoate | cytosol | 2.6.1.42, 2.6.1.6 | lra:LRHK_2025 | -
Isoleucine Transaminase | L-Isoleucine + 2-Oxoglutarate <=> L-Glutamate + 3MOP | cytosol | 2.6.1.42 | lra:LRHK_2025 | -
BRANCHED-CHAINAMINOTRANSFERLEU-RXN | L-Leucine + 2-Oxoglutarate <=> L-Glutamate + 4MOP | cytosol | 2.6.1.42, 2.6.1.6, 2.6.1.67 | lra:LRHK_2025 | -
3-methyl-2-oxobutanoate dehydrogenase, 4-Methyl-2-oxopentanoate transforming | TPP + 4MOP + H+ <=> 3-Methyl-1-hydroxybutyl-TPP + CO2 | cytosol | 1.2.4.4 | stq:Spith_2022 | -
3-methyl-2-oxobutanoate dehydrogenase, 3-Methyl-2-oxopentanoate transforming | 3MOP + TPP + H+ <=> 2-Methyl-1-hydroxybutyl-TPP + CO2 | cytosol | 1.2.4.4 | stq:Spith_2022 | -
3-methyl-2-oxobutanoate dehydrogenase | TPP + H+ + 3-Methyl-2-oxobutanoate <=> CO2 + 2-Methyl-1-hydroxypropyl-TPP | cytosol | 1.2.4.4 | stq:Spith_2022 | -
3-methyl-2-oxobutanoate dehydrogenase, 2-Methyl-1-hydroxypropyl-ThPP transforming | 2-Methyl-1-hydroxypropyl-TPP + Lipoamide <=> TPP + S-(2-Methylpropionyl)-dihydrolipoamide | cytosol | 1.2.4.4 | stq:Spith_2022 | -
3-Hydroxy-2-methylpropanoate:NAD+ oxidoreductase | (2R)-3-hydroxy-2-methylpropanoate + NAD <=> NADH + H+ + (2S)-2-methyl-3-oxopropanoate | cytosol | 1.1.1.31, 1.1.1.35 | lrg:LRHM_0284 or pfr:PFREUD_19890 | -
Methylmalonate-Semialdehyde Dehydrogenase (Acylating) | (2S)-2-methyl-3-oxopropanoate + NAD + CoA <=> NADH + CO2 + Propionyl-CoA | cytosol | 1.2.1.27 | lrh:LGG_00262 | -

Genes: stq:Spith_2022, dex:HWD60_13890, lis:LIL_20263, lra:LRHK_2025, lrh:LGG_00262, lrg:LRHM_0284, pfr:PFREUD_19890